One subsystem of Path2Models BMID000000141829, a genome-scale metabolic model of Proteus mirabilis (strain HI4320): 14 reactions and 19 genes.
The model assigns no subsystems; reactions are grouped by the KEGG pathway of their KEGG reaction, so a group may be only a fragment of its pathway. Arrows are two-way because the pipeline did not curate directions.

1. UDP-N-acetylmuramoyl-L-alanyl-D-glutamyl-meso-2,6-diaminoheptanedioate:D-alanyl-D-alanine ligase(ADP-forming), EC 6.3.2.10, 6.3.2.15
   H(+) + UDP-N-acetylmuramoyl-L-alanyl-D-glutamyl-6-carboxy-L-lysyl-D-alanyl-D-alanine + ADP + phosphate <-> UDP-N-acetylmuramoyl-L-alanyl-D-gamma-glutamyl-meso-2,6-diaminoheptanedioate(4-) + ATP + D-alanyl-D-alanine  (intracellular)
   Genes: murF [PMI2074] or MetaCyc_GJIW_2110_MONOMER

2. D-alanine:D-alanine ligase (ADP-forming), EC 6.3.2.4
   H(+) + D-alanyl-D-alanine + ADP + phosphate <-> 2 D-alanine zwitterion + ATP  (intracellular)
   Genes: ddlA [PMI1243] or MetaCyc_GJIW_1251_MONOMER

3. UDP-N-acetylmuramoyl-L-alanyl-D-glutamyl-L-lysine:alanyl-D-alanine ligase (ADP-forming), EC 6.3.2.10
   H(+) + ADP + UDP-N-acetyl-alpha-D-muramoyl-L-alanyl-gamma-D-glutamyl-L-lysyl-D-alanyl-D-alanine + phosphate <-> ATP + D-alanyl-D-alanine + UDP-N-acetylmuramoyl-L-alanyl-D-gamma-glutamyl-L-lysine(3-)  (intracellular)
   Genes: murF [PMI2074]

4. UDP-N-acetylmuramoyl-L-alanyl-D-glutamate:(L)-meso-2,6-diaminoheptanedioate gamma-ligase (ADP-forming), EC 6.3.2.13
   H(+) + UDP-N-acetylmuramoyl-L-alanyl-D-gamma-glutamyl-meso-2,6-diaminoheptanedioate(4-) + ADP + phosphate <-> ATP + meso-2,6-diaminopimelic acid dizwitterion + UDP-N-acetylmuramoyl-L-alanyl-D-glutamate(4-)  (intracellular)
   Genes: murE [PMI2075] or MetaCyc_GJIW_2111_MONOMER

5. UDP-N-acetylmuramoyl-L-alanine:D-glutamate ligase(ADP-forming), EC 6.3.2.9
   H(+) + ADP + phosphate + UDP-N-acetylmuramoyl-L-alanyl-D-glutamate(4-) <-> UDP-N-acetylmuramoyl-L-alaninate(3-) + ATP + D-glutamate  (intracellular)
   Genes: murD [PMI2072] or MetaCyc_GJIW_2108_MONOMER

6. UDP-N-acetylmuramate:L-alanine ligase (ADP-forming), EC 6.3.2.8
   H(+) + UDP-N-acetylmuramoyl-L-alaninate(3-) + ADP + phosphate <-> ATP + L-alanine zwitterion + UDP-N-acetyl-alpha-D-muramate  (intracellular)
   Genes: murC [PMI2069] or MetaCyc_GJIW_2105_MONOMER

7. UDP-N-acetylmuramate:NADP+ oxidoreductase, EC 1.1.1.158
   H(+) + NADH(2-) + UDP-N-acetyl-3-O-(1-carboxylatovinyl)-alpha-D-glucosamine <-> UDP-N-acetyl-alpha-D-muramate + NAD(+)  (intracellular)
   Genes: murB [PMI3248]

8. UDP-N-acetylmuramate:NADP+ oxidoreductase, EC 1.1.1.158
   H(+) + UDP-N-acetyl-3-O-(1-carboxylatovinyl)-alpha-D-glucosamine + NADPH <-> NADP(+) + UDP-N-acetyl-alpha-D-muramate  (intracellular)
   Genes: murB [PMI3248] or MetaCyc_GJIW_3312_MONOMER

9. UDP-N-acetyl-D-glucosamine:N-acetyl-alpha-D-muramyl(oyl-L-Ala-gamma-D-Glu-L-Lys-D-Ala-D-Ala)-diphosphoundecaprenol 4-beta-N-acetylglucosaminlytransferase, EC 2.4.1.227
   H(+) + undecaprenyldiphosphonato-N-acetyl-(N-acetylglucosaminyl)muramoyl-L-alanyl-gamma-D-glutamyl-L-lysyl-D-alanyl-D-alanine + UDP <-> undecaprenyldiphosphonato-N-acetylmuramoyl-L-alanyl-D-gamma-glutamyl-L-lysyl-D-alanyl-D-alanine + UDP-N-acetyl-alpha-D-glucosamine(2-)  (intracellular)
   Genes: murG [PMI2070] or MetaCyc_GJIW_2106_MONOMER

10. UDPMurAc(oyl-L-Ala-D-gamma-Glu-L-Lys-D-Ala-D-Ala):undecaprenyl-phosphate phospho-N-acetylmuramoyl-pentapeptide-transferase, EC 2.7.8.13
   undecaprenyldiphosphonato-N-acetylmuramoyl-L-alanyl-D-gamma-glutamyl-L-lysyl-D-alanyl-D-alanine + UMP(2-) <-> UDP-N-acetyl-alpha-D-muramoyl-L-alanyl-gamma-D-glutamyl-L-lysyl-D-alanyl-D-alanine + ditrans,octacis-undecaprenyl phosphate  (intracellular)
   Genes: mraY [PMI2073]

11. UDP-N-acetylmuramoyl-L-alanyl-gamma-D-glutamyl-meso-2,6-diaminopimeloyl-D-alanyl-D-alanine:undecaprenyl-phosphate phospho-N-acetylmuramoyl-pentapeptide-transferase, EC 2.7.8.13
   UDP-N-acetylmuramoyl-L-alanyl-D-glutamyl-6-carboxy-L-lysyl-D-alanyl-D-alanine + ditrans,octacis-undecaprenyl phosphate <-> N-acetylmuramoyl-L-alanyl-D-glutamyl-meso-2,6-diaminopimelyl-D-alanyl-D-alanine-diphosphoundecaprenol + UMP(2-)  (intracellular)
   Genes: mraY [PMI2073] or MetaCyc_GJIW_2109_MONOMER

12. UDP-N-acetyl-D-glucosamine:undecaprenyl-diphospho-N-acetylmuramoyl-L-alanyl-gamma-D-glutamyl-meso-2,6-diaminopimeloyl-D-alanyl-D-alanine 4-beta-N-acetylglucosaminlytransferase, EC 2.4.1.227
   H(+) + N-acetylmuramoyl-L-alanyl-D-glutamyl-meso-2,6-diaminopimelyl-D-alanyl-D-alanine-diphosphoundecaprenyl-N-acetylglucosamine + UDP <-> N-acetylmuramoyl-L-alanyl-D-glutamyl-meso-2,6-diaminopimelyl-D-alanyl-D-alanine-diphosphoundecaprenol + UDP-N-acetyl-alpha-D-glucosamine(2-)  (intracellular)
   Genes: murG [PMI2070] or MetaCyc_GJIW_2106_MONOMER

13. Phosphoenolpyruvate:UDP-N-acetyl-D-glucosamine 1-carboxyvinyl-transferase, EC 2.5.1.7
   UDP-N-acetyl-alpha-D-glucosamine(2-) + phosphoenolpyruvate <-> UDP-N-acetyl-3-O-(1-carboxylatovinyl)-alpha-D-glucosamine + phosphate  (intracellular)
   Genes: murA [PMI3661] or MetaCyc_GJIW_3749_MONOMER

14. undecaprenyl-diphosphate phosphohydrolase, EC 3.6.1.27
   H2O + Undecaprenyl diphosphate <-> H(+) + ditrans,octacis-undecaprenyl phosphate + phosphate  (intracellular)
   Genes: MetaCyc_GJIW_687_MONOMER

Subsystem: Peptidoglycan biosynthesis